# Quorum sensing - Devosia sp. SD17-2
KEGG pathway devs02024
Organism: Devosia sp. SD17-2 (Prokaryotes > Bacteria > Alphaproteobacteria > Devosia)
The steps and any description are KEGG's general ones. This genome's genes are matched to them by orthology.
Only part of this genome's gene assignments is listed here.
Class: Cellular Processes > Cellular community - prokaryotes

## Genes
- secG (NYQ88_11055): preprotein translocase subunit SecG [K03075]
